Glycerophospholipid metabolism - Kitasatospora sp. NA04385
KEGG pathway kis00564
Organism: Kitasatospora sp. NA04385 (Prokaryotes > Bacteria > Actinomycetota > Kitasatospora)
Derived from the reference map by orthology, which does not show that the pathway is active here.
Only part of this genome's gene assignments is listed here.
Class: Metabolism > Lipid metabolism

Reactions:
Phosphatidylcholine => Choline phosphate + 1,2-Diacyl-sn-glycerol. Phosphatidylcholine + H2O <=> 1,2-Diacyl-sn-glycerol + Choline phosphate (R01312, EC 3.1.4.3). Catalysed by phospholipase C: HUT16_00815, HUT16_11840, HUT16_27035.
Glycerone phosphate => sn-Glycerol 1-phosphate. sn-Glycerol 1-phosphate + NAD+ <=> Glycerone phosphate + NADH + H+ (R05679, EC 1.1.1.261). Catalysed by glycerol-1-phosphate dehydrogenase [NAD(P)+]: HUT16_07550.
Glycerone phosphate => sn-Glycerol 1-phosphate. sn-Glycerol 1-phosphate + NADP+ <=> Glycerone phosphate + NADPH + H+ (R05680, EC 1.1.1.261). Catalysed by glycerol-1-phosphate dehydrogenase [NAD(P)+]: HUT16_07550.
Phosphatidylethanolamine => Ethanolamine phosphate + 1,2-Diacyl-sn-glycerol. Phosphatidylethanolamine + H2O <=> 1,2-Diacyl-sn-glycerol + Ethanolamine phosphate (R02052, EC 3.1.4.3). Catalysed by phospholipase C: HUT16_00815, HUT16_11840, HUT16_27035.
CDP-diacylglycerol => Phosphatidylglycerophosphate. CDP-diacylglycerol + sn-Glycerol 3-phosphate <=> CMP + Phosphatidylglycerophosphate (R01801, EC 2.7.8.5). Catalysed by CDP-diacylglycerol---glycerol-3-phosphate 3-phosphatidyltransferase: pgsA (HUT16_24760).
Phosphatidylglycerol => 1,2-Diacyl-sn-glycerol + 1,2-Diacyl-sn-glycerol. Phosphatidylglycerol + H2O <=> 1,2-Diacyl-sn-glycerol + sn-Glycerol 3-phosphate (R02027, EC 3.1.4.3). Catalysed by phospholipase C: HUT16_00815, HUT16_11840, HUT16_27035.
CDP-diacylglycerol + Phosphatidylglycerol => Cardiolipin. Phosphatidylglycerol + CDP-diacylglycerol <=> Cardiolipin + CMP (R02030, EC 2.7.8.41). Catalysed by cardiolipin synthase (CMP-forming): HUT16_06430.
Phosphatidylglycerol => Cardiolipin. 2 Phosphatidylglycerol <=> Cardiolipin + Glycerol (R07390, EC 2.7.8.-). Catalysed by cardiolipin synthase A/B: HUT16_02045.
